Path2Models BMID000000140587: Reactions with no subsystem (part 1 of 3)
Organism: Staphylococcus haemolyticus (strain JCSC1435)
430 reactions and 253 genes.

1. Cystathionine L-homocysteine-lyase (deaminating), EC 4.4.1.8
   H2O + cystathionine <=> homocysteine zwitterion + NH4(+) + pyruvate  (intracellular)
   Genes: SH0221 or SH2636

2. MNXR2930_i, EC 2.1.1.10
   H(+) + 2 L-methionine zwitterion <=> S-methyl-L-methionine zwitterion + homocysteine zwitterion  (intracellular)
   Genes: MetaCyc_GJX7_2712_MONOMER

3. RXN0-5219
   NH4(+) + H(+) <=> NH4(+)  (intracellular)

4. MNXR23506_i
   NH4(+) <=> NH4(+) + H2O  (intracellular)

5. MNXR63351_i
   2 H(+) + H2O + dioxygen + 4-Imidazolone-5-propanoate <=> NH4(+) + formate + 4-oxoglutaramate  (intracellular)

6. R09094
   H(+) + formate <=> CO(2) + H2  (intracellular)
   Genes: SH0748 or MetaCyc_GJX7_750_MONOMER

7. 3-methyl-2-oxobutanoate:[dihydrolipoyllysine-residue (2-methylpropanoyl)transferase] lipoyllysine 2-oxidoreductase (decarboxylating, acceptor-2-methylpropanoylating), EC 1.2.4.4
   H(+) + 3-methyl-2-oxobutanoate + Enzyme N6-(lipoyl)lysine <=> CO(2) + [Dihydrolipoyllysine-residue (2-methylpropanoyl)transferase] S-(2-methylpropanoyl)dihydrolipoyllysine  (intracellular)
   Genes: SH1398 or SH1399

8. (S)-3-Methyl-2-oxopentanoate:[dihydrolipoyllysine-residue (2-methylpropanoyl)transferase] lipoyllysine 2-oxidoreductase (decarboxylating, acceptor-2-methylpropanoylating), EC 1.2.4.4
   H(+) + (S)-3-methyl-2-oxovalerate + Enzyme N6-(lipoyl)lysine <=> CO(2) + [Dihydrolipoyllysine-residue (2-methylpropanoyl)transferase] S-(2-methylbutanoyl)dihydrolipoyllysine  (intracellular)
   Genes: SH1398 or SH1399

9. 4-methyl-2-oxopentanoate:[dihydrolipoyllysine-residue (2-methylpropanoyl)transferase] lipoyllysine 2-oxidoreductase (decarboxylating, acceptor-2-methylpropanoylating), EC 1.2.4.4
   H(+) + 4-methyl-2-oxopentanoate + Enzyme N6-(lipoyl)lysine <=> CO(2) + [Dihydrolipoyllysine-residue (2-methylpropanoyl)transferase] S-(3-methylbutanoyl)dihydrolipoyllysine  (intracellular)
   Genes: SH1398 or SH1399

10. pyruvate:NAD+ 2-oxidoreductase (CoA-acetylating), EC 1.2.1.-, 1.2.1.51, 1.2.4.1, 1.8.1.4, 2.3.1.12
   CoA + pyruvate + NAD(+) <=> NADH(2-) + CO(2) + acetyl-CoA(4-)  (intracellular)
   Genes: SH0223 or SH0224 or SH0225 or SH0226 or SH1397 or SH1856 or SH1857 or SH1858 or SH1859 or MetaCyc_GJX7_1911_MONOMER

11. Acetyl-CoA:carbon-dioxide ligase (ADP-forming), EC 6.4.1.2
   acetyl-CoA(4-) + Carboxybiotin-carboxyl-carrier protein <=> malonyl-CoA(5-) + Holo-[carboxylase]  (intracellular)
   Genes: SH1224 or SH1225 or SH1312 or SH1313 or SH1388 or SH1389

12. biotin-carboxyl-carrier-protein:carbon-dioxide ligase (ADP-forming), EC 6.3.4.14
   ATP + bicarbonate + Holo-[carboxylase] <=> Carboxybiotin-carboxyl-carrier protein + ADP + phosphate  (intracellular)
   Genes: SH1313 or SH1389 or SH1224 or SH1225 or SH1312 or SH1388

13. acetyl-CoA:acetoin O-acetyltransferase, EC 2.3.1.190
   H(+) + NADH(2-) + acetyl-CoA(4-) + acetaldehyde <=> CoA + acetoin + NAD(+)  (intracellular)
   Genes: MetaCyc_GJX7_1242_MONOMER

14. 2-Propyn-1-al:NAD+ oxidoreductase, EC 1.2.1.3
   H2O + prop-2-ynal + NAD(+) <=> 2 H(+) + NADH(2-) + propynoate  (intracellular)
   Genes: SH0547 or SH0913 or SH1033

15. 2-Oxoglutarate dehydrogenase complex, EC 1.2.1.52, 1.2.4.2, 1.8.1.4, 2.3.1.61
   CoA + 2-oxoglutarate + NAD(+) <=> NADH(2-) + CO(2) + succinyl-CoA(5-)  (intracellular)
   Genes: SH0223 or SH1397 or SH1492 or SH1493 or SH1623 or SH1624 or SH1856

16. 2-oxoglutarate:[dihydrolipoyllysine-residue succinyltransferase]-lipoyllysine 2-oxidoreductase (decarboxylating, acceptor-succinylating), EC 1.2.4.2
   2 H(+) + 2-oxoglutarate + Enzyme N6-(lipoyl)lysine <=> CO(2) + [Dihydrolipoyllysine-residue succinyltransferase] S-succinyldihydrolipoyllysine  (intracellular)
   Genes: SH0223 or SH1397 or SH1492 or SH1493 or SH1623 or SH1624 or SH1856

17. RXN-13158.c, EC 1.1.1.85
   NAD(+) + (2R,3S)-3-isopropylmalate(2-) <=> NADH(2-) + CO(2) + 4-methyl-2-oxopentanoate  (intracellular)
   Genes: SH0975 or MetaCyc_GJX7_991_MONOMER

18. MNXR61624_i, EC 1.2.1.-
   CoA + 4-methyl-2-oxopentanoate + NAD(+) <=> NADH(2-) + CO(2) + isovaleryl-CoA  (intracellular)
   Genes: MetaCyc_GJX7_1454_MONOMER

19. MNXR61993_i, EC 2.3.1.168
   a [apo BCAA dehydrogenase E2 protein] N6-S-[3-methylbutanoyl]dihydrolipoyl-L-lysine + CoA <=> an [apo BCAA dehydrogenase E2 protein] N6-dihydrolipoyl-L-lysine + isovaleryl-CoA  (intracellular)
   Genes: MetaCyc_GJX7_1454_MONOMER

20. MNXR19382_i, EC 2.3.1.168
   isobutyryl-CoA + an [apo BCAA dehydrogenase E2 protein] N6-dihydrolipoyl-L-lysine <=> an [apo BCAA dehydrogenase E2 protein] N6-S-[2-methylpropanoyl]dihydrolipoyl-L-lysine + CoA  (intracellular)
   Genes: MetaCyc_GJX7_1452_MONOMER or MetaCyc_GJX7_1453_MONOMER or MetaCyc_GJX7_1454_MONOMER

21. MNXR61463_i, EC 1.2.4.4
   H(+) + 3-methyl-2-oxobutanoate + an [apo BCAA dehydrogenase E2 protein] N6-lipoyl-L-lysine <=> an [apo BCAA dehydrogenase E2 protein] N6-S-[2-methylpropanoyl]dihydrolipoyl-L-lysine + CO(2)  (intracellular)
   Genes: MetaCyc_GJX7_227_MONOMER or MetaCyc_GJX7_1452_MONOMER or MetaCyc_GJX7_1453_MONOMER or MetaCyc_GJX7_1454_MONOMER

22. R03758, EC 1.1.1.103
   2 H(+) + L-2-amino-3-oxobutanoate <=> ammonioacetone + CO(2)  (intracellular)

23. MNXR63289_i
   H(+) + 2-acetyllactate + an oxidized electron acceptor <=> CO(2) + butane-2,3-dione + AH2  (intracellular)

24. succinate:acceptor oxidoreductase, EC 1.3.99.1
   AH2 + fumarate(2-) <=> succinate(2-) + an oxidized electron acceptor  (intracellular)
   Genes: SH1812 or SH1813 or SH1814 or MetaCyc_GJX7_1867_MONOMER

25. donor:hydrogen-peroxide oxidoreductase, EC 1.11.1.16, 1.11.1.21, 1.11.1.7
   2 H2O + an oxidized electron acceptor <=> hydrogen peroxide + AH2  (intracellular)
   Genes: MetaCyc_GJX7_1627_MONOMER

26. NADH:acceptor oxidoreductase, EC 1.6.99.3, 1.6.99.5
   H(+) + NADH(2-) + an oxidized electron acceptor <=> AH2 + NAD(+)  (intracellular)
   Genes: MetaCyc_GJX7_2636_MONOMER

27. MNXR61977_i, EC 1.14.99.3
   2 H(+) + 3 AH2 + heme b + 3 dioxygen <=> Fe(2+) + 3 H2O + biliverdin(2-) + carbon monoxide + 3 an oxidized electron acceptor  (intracellular)
   Genes: MetaCyc_GJX7_869_MONOMER

28. MNXR22215_i
   2 Fe(2+) + 2 dioxygen <=> 2 Fe(3+) + 2 superoxide  (intracellular)

29. MNXR62621_i
   H(+) + Fe(2+) + hydrogen peroxide <=> Fe(3+) + H2O + hydroxyl  (intracellular)

30. MNXR62372_i
   H(+) + 8-oxo-dGTP <=> dGTP(3-) + hydroxyl  (intracellular)

31. MNXR62371_i
   H(+) + 8-oxo-GTP <=> GTP + hydroxyl  (intracellular)

32. MNXR24366_i
   H2O + dGTP(3-) + an oxidized flavodoxin <=> a reduced flavodoxin + GTP  (intracellular)

33. MNXR24363_i
   H2O + dCTP(3-) + an oxidized flavodoxin <=> a reduced flavodoxin + CTP(3-)  (intracellular)

34. MNXR24364_i
   H2O + an oxidized flavodoxin + dUTP(3-) <=> UTP (3-) + a reduced flavodoxin  (intracellular)

35. MNXR24365_i
   H2O + dATP + an oxidized flavodoxin <=> ATP + a reduced flavodoxin  (intracellular)

36. MNXR14429_i, EC 3.1.3.2, 3.6.1.29, 3.6.1.5
   H(+) + 2 H(+) + UMP(2-) + 2 phosphate <=> UTP (3-) + 2 H2O  (intracellular)

37. MNXR24844_i, EC 2.7.7.72
   ATP + a tRNA precursor + 2 CTP(3-) <=> 3 diphosphate(3-) + a tRNA containing a 3' CCA end  (intracellular)
   Genes: MetaCyc_GJX7_1509_MONOMER

38. MNXR14612_i, EC 2.7.7.48, 2.7.7.6
   diphosphate(3-) + RNA <=> RNA + ribonucleoside triphosphate  (intracellular)
   Genes: MetaCyc_GJX7_918_MONOMER or MetaCyc_GJX7_830_MONOMER or MetaCyc_GJX7_2522_MONOMER or MetaCyc_GJX7_2523_MONOMER

39. MNXR17217_i, EC 2.7.7.56, 2.7.7.8
   RNA + ribonucleoside diphosphate <=> RNA + phosphate  (intracellular)
   Genes: MetaCyc_GJX7_1693_MONOMER

40. ATP:nucleoside-diphosphate phosphotransferase, EC 2.7.4.6
   H(+) + ATP + ribonucleoside diphosphate <=> ribonucleoside triphosphate + ADP  (intracellular)
   Genes: MetaCyc_GJX7_1499_MONOMER

41. NTP phosphohydrolase, EC 3.6.1.15, 3.6.4.13
   H2O + ribonucleoside triphosphate <=> 2 H(+) + ribonucleoside diphosphate + phosphate  (intracellular)
   Genes: MetaCyc_GJX7_1865_MONOMER

42. MNXR37999_i, EC 2.7.7.56
   ribonucleoside diphosphate + a tRNA precursor with a 5' extension <=> a tRNA precursor with a 5' extension and a short 3' extension + phosphate  (intracellular)

43. MNXR19665_i, EC 3.1.26.5
   a tRNA precursor with a 5' extension and a short 3' extension <=> a single-stranded RNA + a tRNA precursor with a short 3' extension  (intracellular)
   Genes: MetaCyc_GJX7_2752_MONOMER

44. MNXR19663_i, EC 3.1.26.3
   RNase III mRNA processing substrate <=> RNase III processing product mRNA + 2 a single-stranded RNA  (intracellular)
   Genes: MetaCyc_GJX7_1735_MONOMER

45. MNXR24308_i, EC 3.1.26.5
   a tRNA precursor with a 5' extension <=> a single-stranded RNA + an uncharged tRNA  (intracellular)
   Genes: MetaCyc_GJX7_2752_MONOMER

46. MNXR38002_i, EC 3.1.13.5
   a tRNA precursor with a short 3' extension <=> an uncharged tRNA + a nucleoside monophosphate  (intracellular)

47. MNXR38000_i, EC 2.7.7.56
   ribonucleoside diphosphate + an uncharged tRNA <=> a tRNA precursor with a short 3' extension + phosphate  (intracellular)

48. MNXR61655_i, EC 3.1.26.4
   H2O + a RNA-DNA hybrid <=> DNA + a nucleoside monophosphate  (intracellular)
   Genes: MetaCyc_GJX7_1723_MONOMER or MetaCyc_GJX7_1876_MONOMER

49. MNXR37948_i, EC 3.1.11.-
   DNA <=> a nucleoside monophosphate  (intracellular)
   Genes: MetaCyc_GJX7_1074_MONOMER

50. MNXR61637_i, EC 3.1.11.6
   H2O + single-stranded DNA <=> a single-stranded oligodeoxyribonucleotide + a nucleoside monophosphate  (intracellular)
   Genes: MetaCyc_GJX7_1447_MONOMER or MetaCyc_GJX7_1446_MONOMER

51. MNXR36848_i, EC 3.1.13.1
   a nucleoside monophosphate <=> RNase II degradation substrate mRNA  (intracellular)
   Genes: MetaCyc_GJX7_2163_MONOMER

52. MNXR38001_i, EC 3.1.13.5
   a tRNA precursor with a 5' extension and a short 3' extension <=> a tRNA precursor with a 5' extension + a nucleoside monophosphate  (intracellular)

53. MNXR37944_i, EC 3.1.13.1
   a tRNA precursor with a 5' extension and a long 3' trailer <=> a tRNA precursor with a 5' extension + a nucleoside monophosphate  (intracellular)
   Genes: MetaCyc_GJX7_2163_MONOMER

54. MNXR37998_i, EC 3.1.13.1
   a tRNA precursor with a 5' extension and a long 3' trailer <=> a tRNA precursor with a 5' extension and a short 3' extension + a nucleoside monophosphate  (intracellular)
   Genes: MetaCyc_GJX7_1693_MONOMER

55. MNXR24313_i, EC 3.1.26.12
   a polycistronic tRNA precursor <=> a tRNA precursor with a 5' extension and a short 3' extension + a polycistronic tRNA precursor  (intracellular)

56. MNXR24306_i, EC 3.1.26.12
   a polycistronic tRNA precursor <=> a polycistronic tRNA precursor + a tRNA precursor with a 5' extension and a long 3' trailer  (intracellular)

57. MNXR61938_i, EC 6.5.1.2
   DNA + NAD(+) + (deoxynucleotides)(m) <=> AMP + beta-nicotinamide D-ribonucleotide + (deoxynucleotides)(m)  (intracellular)
   Genes: MetaCyc_GJX7_1063_MONOMER

58. MNXR61937_i, EC 6.5.1.1
   diphosphate(3-) + AMP + deoxyribonucleotide <=> deoxyribonucleotide + ATP + (deoxynucleotides)(m)  (intracellular)
   Genes: MetaCyc_GJX7_1063_MONOMER

59. Deoxynucleoside triphosphate:DNA deoxynucleotidyltransferase, EC 2.7.7.31, 2.7.7.49, 2.7.7.7
   2'-deoxyribonucleoside triphosphate + DNA <=> diphosphate(3-) + DNA  (intracellular)
   Genes: MetaCyc_GJX7_1074_MONOMER or MetaCyc_GJX7_1276_MONOMER or MetaCyc_GJX7_1288_MONOMER or MetaCyc_GJX7_1382_MONOMER or MetaCyc_GJX7_1704_MONOMER or MetaCyc_GJX7_2608_MONOMER or MetaCyc_GJX7_2_MONOMER

60. MNXR24126_i
   diphosphate(3-) + AMP + a tRNA 2-thiouridine34 + a [TusE sulfur carrier protein]-L-cysteine <=> a tRNA uridine34 + a [TusE sulfur carrier protein]-S-sulfanylcysteine + ATP  (intracellular)
   Genes: MetaCyc_GJX7_1352_MONOMER

61. diphosphate phosphohydrolase, EC 3.6.1.1
   H(+) + 2 phosphate <=> diphosphate(3-) + H2O  (intracellular)
   Genes: MetaCyc_GJX7_1050_MONOMER

62. MNXR55232_i
   2-Amino-4-hydroxy-6-hydroxymethyl-7,8-dihydropteridine diphosphate + 4-(β-D-ribofuranosyl)aminobenzene-5'-phosphate <=> 2 H(+) + diphosphate(3-) + 7,8-H2pterin-6-yl-methyl-4-(β-D-ribofuranosyl)aminobenzene 5'-phosphate  (intracellular)
   Genes: MetaCyc_GJX7_2567_MONOMER

63. MNXR20824_i, EC 3.5.4.n2
   H2O + GTP <=> H(+) + diphosphate(3-) + 7,8-dihydro-D-neopterin 2',3'-cyclic phosphate(1-) + formate  (intracellular)
   Genes: MetaCyc_GJX7_2481_MONOMER

64. MNXR22864_i
   H2O + formyl-isoglutamine <=> formate + L-isoglutamine  (intracellular)

65. Formyl-L-methionyl peptide amidohydrolase, EC 3.5.1.88
   H2O + formyl-L-methionyl peptide <=> H(+) + formate + methionyl peptide  (intracellular)
   Genes: MetaCyc_GJX7_1754_MONOMER or MetaCyc_GJX7_1916_MONOMER

66. GTP 7,8-8,9-dihydrolase, EC 3.5.4.16
   H2O + GTP <=> H(+) + formate + 7,8-dihydroneopterin 3'-triphosphate(4-)  (intracellular)
   Genes: MetaCyc_GJX7_2481_MONOMER

67. glycinamide ribonucleotide transformylase, EC 2.1.2.-
   H(+) + N(2)-formyl-N(1)-(5-phospho-D-ribosyl)glycinamide(2-) + ADP + phosphate <=> ATP + formate + N(1)-(5-phospho-D-ribosyl)glycinamide(1-)  (intracellular)
   Genes: MetaCyc_GJX7_1940_MONOMER

68. MNXR20784_i, EC 6.3.4.5
   H(+) + canavaninosuccinate + diphosphate(3-) + AMP <=> O-ureidohomoserine + ATP + L-aspartate(1-)  (intracellular)
   Genes: MetaCyc_GJX7_2046_MONOMER

69. MNXR23556_i, EC 2.1.3.-
   carbamoyl phosphate(2-) + L-canaline <=> O-ureidohomoserine + phosphate  (intracellular)
   Genes: MetaCyc_GJX7_260_MONOMER

70. MNXR36924_i, EC 3.4.13.21
   an L-amino acid + L-aspartate(1-) <=> a dipetide with aspartate at N-terminal + H2O  (intracellular)
   Genes: MetaCyc_GJX7_1225_MONOMER

71. MNXR55224_i, EC 2.5.1.74
   H(+) + 1,4-dihydroxy-2-naphthoate + all-trans-Octaprenyl diphosphate <=> diphosphate(3-) + CO(2) + 2-demethylmenaquinol-8  (intracellular)
   Genes: MetaCyc_GJX7_1976_MONOMER

72. MNXR63219_i
   H(+) + a 2(R)-hydroperoxy fatty acid <=> CO(2) + H2O + fatty aldehyde  (intracellular)

73. MNXR63386_i
   CoA + 2-oxobutanoate + NAD(+) <=> NADH(2-) + CO(2) + propanoyl-CoA  (intracellular)
   Genes: MetaCyc_GJX7_1452_MONOMER or MetaCyc_GJX7_1453_MONOMER or MetaCyc_GJX7_1454_MONOMER

74. MNXR61478_i, EC 2.3.3.5
   H2O + oxaloacetate + propanoyl-CoA <=> H(+) + CoA + (2S,3S)-2-methylcitrate(3-)  (intracellular)
   Genes: MetaCyc_GJX7_1284_MONOMER

75. MNXR62028_i, EC 2.3.1.9
   CoA + 2-methylacetoacetyl-CoA(4-) <=> acetyl-CoA(4-) + propanoyl-CoA  (intracellular)
   Genes: MetaCyc_GJX7_512_MONOMER

76. MNXR62331_i, EC 1.2.1.27
   H(+) + NADH(2-) + bicarbonate + propanoyl-CoA <=> CoA + H2O + NAD(+) + (S)-methylmalonate semialdehyde  (intracellular)

77. MNXR37188_i, EC 1.1.1.57
   H(+) + NADH(2-) + keto-D-fructuronate <=> D-mannonate + NAD(+)  (intracellular)

78. MNXR6836_i, EC 1.1.1.131
   H(+) + D-mannuronate + NADPH <=> D-mannonate + NADP(+)  (intracellular)
   Genes: MetaCyc_GJX7_2721_MONOMER

79. MNXR63284_i, EC 1.1.1.36
   H(+) + NADPH + acetoacetyl-CoA <=> (R)-3-hydroxybutanoyl-CoA(4-) + NADP(+)  (intracellular)
   Genes: MetaCyc_GJX7_1737_MONOMER

80. aldehyde:NADP+ oxidoreductase, EC 1.2.1.4, 1.2.1.5
   H2O + aldehyde + NADP(+) <=> 2 H(+) + NADPH + fatty acid anion  (intracellular)
   Genes: MetaCyc_GJX7_1049_MONOMER

81. Acyl phosphate phosphohydrolase, EC 3.6.1.7
   H(+) + fatty acid anion + phosphate <=> acyl monophosphate + H2O  (intracellular)
   Genes: MetaCyc_GJX7_1561_MONOMER

82. Monocarboxylic acid amide amidohydrolase, EC 3.5.1.4
   H2O + monocarboxylic acid amide <=> H(+) + NH4(+) + fatty acid anion  (intracellular)
   Genes: MetaCyc_GJX7_1803_MONOMER

83. MNXR62931_i, EC 1.4.3.19
   H(+) + 2-iminoacetate + H2O <=> NH4(+) + glyoxylate  (intracellular)

84. MNXR24226_i
   H(+) + NH4(+) <=> NH4(+)  (intracellular)

85. R07641, EC 6.3.4.16, 6.3.5.5
   2 H(+) + carbamoyl phosphate(2-) + 2 ADP + phosphate <=> NH4(+) + 2 ATP + bicarbonate  (intracellular)
   Genes: MetaCyc_GJX7_385_MONOMER or MetaCyc_GJX7_1765_MONOMER or MetaCyc_GJX7_1766_MONOMER

86. MNXR6776_i, EC 4.1.1.31
   oxaloacetate + phosphate <=> bicarbonate + phosphoenolpyruvate  (intracellular)

87. MNXR61852_i, EC 6.4.1.2
   H(+) + ADP + phosphate + malonyl-CoA <=> acetyl-CoA(4-) + ATP + bicarbonate  (intracellular)
   Genes: MetaCyc_GJX7_1278_MONOMER or MetaCyc_GJX7_1279_MONOMER or MetaCyc_GJX7_1443_MONOMER

88. MNXR20175_i, EC 6.3.4.14
   H(+) + a carboxylated-biotinylated [BCCP dimer] + ADP + phosphate <=> ATP + bicarbonate + a biotinylated [BCCP dimer]  (intracellular)
   Genes: MetaCyc_GJX7_1443_MONOMER

89. MNXR22800_i
   2 a biotinylated [BCCP monomer] <=> a biotinylated [BCCP dimer]  (intracellular)

90. MNXR63875_i, EC 6.4.1.2
   a biotinylated [BCCP dimer] + malonyl-CoA <=> a carboxylated-biotinylated [BCCP dimer] + acetyl-CoA(4-)  (intracellular)
   Genes: MetaCyc_GJX7_1278_MONOMER or MetaCyc_GJX7_1279_MONOMER or MetaCyc_GJX7_1443_MONOMER

91. MNXR61851_i, EC 2.3.1.9
   CoA + acetoacetyl-CoA <=> 2 acetyl-CoA(4-)  (intracellular)
   Genes: MetaCyc_GJX7_512_MONOMER or MetaCyc_GJX7_2475_MONOMER

92. MNXR61984_i, EC 2.3.3.10
   H2O + acetyl-CoA(4-) + acetoacetyl-CoA <=> H(+) + CoA + (3S)-3-hydroxy-3-methylglutaryl-CoA(5-)  (intracellular)
   Genes: MetaCyc_GJX7_510_MONOMER

93. MNXR24111_i, EC 2.3.1.12
   CoA + a [pyruvate dehydrogenase E2 protein] N6-S-acetyldihydrolipoyl-L-lysine <=> a [pyruvate dehydrogenase E2 protein] N6-dihydrolipoyl-L-lysine + acetyl-CoA(4-)  (intracellular)
   Genes: MetaCyc_GJX7_1912_MONOMER

94. MNXR24110_i, EC 1.8.1.4
   H(+) + NADH(2-) + a [pyruvate dehydrogenase E2 protein] N6-lipoyl-L-lysine <=> a [pyruvate dehydrogenase E2 protein] N6-dihydrolipoyl-L-lysine + NAD(+)  (intracellular)
   Genes: MetaCyc_GJX7_1451_MONOMER or MetaCyc_GJX7_1911_MONOMER

95. Dihydrolipoamide:NAD+ oxidoreductase, EC 1.8.1.4
   H(+) + NADH(2-) + lipoamide <=> (R)-dihydrolipoamide + NAD(+)  (intracellular)
   Genes: MetaCyc_GJX7_1451_MONOMER or MetaCyc_GJX7_1911_MONOMER

96. MNXR22552_i, EC 1.1.1.-
   NADH(2-) + CO(2) + D-ribulose 5-phosphate(2-) <=> 6-phosphonatooxy-D-gluconate + NAD(+)  (intracellular)

97. MNXR20704_i, EC 1.2.1.3
   H2O + octanal + NAD(+) <=> 2 H(+) + NADH(2-) + octanoate  (intracellular)
   Genes: MetaCyc_GJX7_1049_MONOMER

98. MNXR22349_i
   NADH(2-) + H2O <=> (6R)-6beta-hydroxy-1,4,5,6-tetrahydronicotinamide adenine dinucleotide  (intracellular)

99. MNXR22348_i
   NADH(2-) + H2O <=> (6S)-6beta-hydroxy-1,4,5,6-tetrahydronicotinamide adenine dinucleotide  (intracellular)

100. MNXR3068_i, EC 1.1.1.286, 1.1.1.41
   D-threo-isocitrate(3-) + NAD(+) <=> NADH(2-) + CO(2) + 2-oxoglutarate  (intracellular)
   Genes: MetaCyc_GJX7_1285_MONOMER

101. MNXR61625_i
   CoA + 2-oxoglutarate + NAD(+) <=> NADH(2-) + CO(2) + succinyl-CoA  (intracellular)
   Genes: MetaCyc_GJX7_1546_MONOMER

102. MNXR64155_i, EC 2.8.3.5
   acetoacetate + succinyl-CoA <=> succinate(2-) + acetoacetyl-CoA  (intracellular)

103. R02508, EC 2.5.1.48
   H(+) + succinate(2-) + cystathionine <=> L-cysteine zwitterion + O-succinyl-L-homoserinate(1-)  (intracellular)
   Genes: SH2548 or SH2635

104. O3-acetyl-L-serine:thiosulfate 2-amino-2-carboxyethyltransferase (reducing, L-cysteine-forming), EC 2.5.1.47, 2.5.1.49, 4.2.99.8
   H(+) + thioredoxin + trioxidosulfanidosulfate(1-) + O-acetyl-L-serine zwitterion <=> thioredoxin disulfide + acetate + L-cysteine zwitterion + HSO(3)(-)  (intracellular)
   Genes: SH2497 or SH2549 or SH0593

105. citrate oxaloacetate-lyase (forming acetate from the pro-S carboxymethyl group of citrate), EC 4.1.3.6
   citrate <=> acetate + oxaloacetate  (intracellular)
   Genes: SH1230

106. MNXR52452_i, EC 1.1.5.4
   a menaquinol + oxaloacetate <=> a menaquinone + (S)-malate  (intracellular)
   Genes: MetaCyc_GJX7_445_MONOMER or MetaCyc_GJX7_695_MONOMER

107. MNXR63934_i, EC 1.3.5.3
   protoporphyrinogen(2-) + 3 a menaquinone <=> 3 a menaquinol + Protoporphyrin  (intracellular)

108. MNXR52112_i, EC 1.3.5.4
   succinate(2-) + a menaquinone <=> a menaquinol + fumarate(2-)  (intracellular)
   Genes: MetaCyc_GJX7_1868_MONOMER

109. MNXR52426_i, EC 1.7.5.1
   2 H(+) + nitrite + H2O + a menaquinone <=> 2 H(+) + nitrate + a menaquinol  (intracellular)
   Genes: MetaCyc_GJX7_656_MONOMER or MetaCyc_GJX7_657_MONOMER or MetaCyc_GJX7_659_MONOMER

110. MNXR63940_i, EC 1.7.99.4
   nitrite + H2O + L-glutamine residue <=> an ubiquinol + nitrate  (intracellular)
   Genes: MetaCyc_GJX7_657_MONOMER or MetaCyc_GJX7_659_MONOMER

111. MNXR63948_i, EC 1.3.5.2, 1.3.99.11
   (S)-dihydroorotate + L-glutamine residue <=> an ubiquinol + orotate  (intracellular)
   Genes: MetaCyc_GJX7_473_MONOMER

112. MNXR62045_i, EC 1.6.5.3
   5 H(+) + NADH(2-) + L-glutamine residue <=> 4 H(+) + an ubiquinol + NAD(+)  (intracellular)
   Genes: MetaCyc_GJX7_2059_MONOMER

113. MNXR64189_i, EC 1.3.5.1
   succinate(2-) + L-glutamine residue <=> an ubiquinol + fumarate(2-)  (intracellular)
   Genes: MetaCyc_GJX7_1868_MONOMER

114. MNXR63906_i, EC 1.10.3.-
   4 H(+) + 2 H2O + 2 L-glutamine residue <=> 4 H(+) + 2 an ubiquinol + dioxygen  (intracellular)
   Genes: MetaCyc_GJX7_1923_MONOMER or MetaCyc_GJX7_1924_MONOMER

115. MNXR62587_i, EC 1.10.3.10, 1.10.3.11
   5 H(+) + 2 H2O + 2 L-glutamine residue <=> 5 H(+) + 2 an ubiquinol + dioxygen  (intracellular)
   Genes: MetaCyc_GJX7_1923_MONOMER or MetaCyc_GJX7_1924_MONOMER

116. MNXR63900_i, EC 1.1.5.3
   L-glutamine residue + sn-glycerol 3-phosphate(2-) <=> an ubiquinol + glycerone phosphate  (intracellular)
   Genes: MetaCyc_GJX7_1662_MONOMER

117. MNXR61449_i, EC 1.10.2.2
   2 a reduced c-type cytochrome + L-glutamine residue <=> an ubiquinol + 2 ferricytochrome c  (intracellular)

118. MNXR62051_i, EC 1.7.2.1
   H2O + nitric oxide + ferricytochrome c <=> 2 H(+) + nitrite + a reduced c-type cytochrome  (intracellular)
   Genes: MetaCyc_GJX7_653_MONOMER

119. MNXR61471_i, EC 1.7.2.2
   7 H(+) + nitrite + 6 a reduced c-type cytochrome <=> NH4(+) + 2 H2O + 6 ferricytochrome c  (intracellular)
   Genes: MetaCyc_GJX7_653_MONOMER

120. MNXR61914_i, EC 1.9.3.1
   2 H2O + 4 ferricytochrome c <=> 4 a reduced c-type cytochrome + dioxygen  (intracellular)
   Genes: MetaCyc_GJX7_1957_MONOMER

121. R09996
   dioxygen + dinitrogen <=> 2 nitric oxide  (intracellular)

122. superoxide:superoxide oxidoreductase, EC 1.15.1.1
   2 H(+) + 2 superoxide <=> hydrogen peroxide + dioxygen  (intracellular)
   Genes: MetaCyc_GJX7_1417_MONOMER

123. MNXR37222_i, EC 2.5.1.61
   4 H(+) + H2O + 4 porphobilinogen(1-) <=> 4 H(+) + 4 NH4(+) + hydroxymethylbilane  (intracellular)
   Genes: MetaCyc_GJX7_1311_MONOMER

124. MNXR32575_i, EC 4.2.1.75
   H2O + uroporphyrinogen III(8-) <=> hydroxymethylbilane  (intracellular)
   Genes: MetaCyc_GJX7_1312_MONOMER

125. MNXR37249_i, EC 3.5.4.8
   H2O + 4-aminoimidazole <=> 2 H(+) + NH4(+) + 4-imidazolone  (intracellular)

126. MNXR37275_i, EC 3.5.2.-
   H(+) + H2O + 4-imidazolone <=> N-formimidoylglycine zwitterion  (intracellular)

127. L-glutamate:ferredoxin oxidoreductase (deaminating), EC 1.4.7.1
   3 H(+) + NH4(+) + 2 reduced ferredoxin + 2-oxoglutarate <=> 2 oxidized ferredoxin + H2O + L-glutamate  (intracellular)
   Genes: MetaCyc_GJX7_2615_MONOMER

128. MNXR61480_i, EC 1.2.7.3
   CO(2) + 2 reduced ferredoxin + succinyl-CoA <=> CoA + 2 oxidized ferredoxin + 2-oxoglutarate  (intracellular)
   Genes: MetaCyc_GJX7_1677_MONOMER

129. MNXR3069_i, EC 1.1.1.42
   D-threo-isocitrate(3-) + NADP(+) <=> CO(2) + 2-oxoglutarate + NADPH  (intracellular)
   Genes: MetaCyc_GJX7_1285_MONOMER

130. MNXR19607_i, EC 1.2.4.2
   2 H(+) + a [2-oxoglutarate dehydrogenase E2 protein] N6-lipoyl-L-lysine + 2-oxoglutarate <=> a [2-oxoglutarate dehydrogenase E2 protein] N6-S-succinyldihydrolipoyl-L-lysine + CO(2)  (intracellular)
   Genes: MetaCyc_GJX7_1546_MONOMER

131. MNXR63852_i, EC 2.3.1.61
   H(+) + a [2-oxoglutarate dehydrogenase E2 protein] N6-dihydrolipoyl-L-lysine + succinyl-CoA <=> CoA + a [2-oxoglutarate dehydrogenase E2 protein] N6-S-succinyldihydrolipoyl-L-lysine  (intracellular)
   Genes: MetaCyc_GJX7_1547_MONOMER

132. 3-methyl-2-oxobutanoate:NAD+ oxidoreductase (CoA-mehtylpropanoylating), EC 1.2.1.25
   CoA + 3-methyl-2-oxobutanoate + NAD(+) <=> NADH(2-) + CO(2) + isobutyryl-CoA  (intracellular)
   Genes: MetaCyc_GJX7_1452_MONOMER or MetaCyc_GJX7_1453_MONOMER or MetaCyc_GJX7_1454_MONOMER

133. (S)-3-methyl-2-oxopentanoate:NAD+ 2-oxidoreductase (CoA-methylbutanoylating), EC 1.2.1.-, 1.2.1.25
   CoA + (S)-3-methyl-2-oxovalerate + NAD(+) <=> NADH(2-) + CO(2) + 2-methylbutanoyl-CoA  (intracellular)
   Genes: MetaCyc_GJX7_1454_MONOMER

134. MNXR36760_i, EC 1.3.8.5
   an oxidized electron-transfer flavoprotein + 2-methylbutanoyl-CoA <=> a reduced electron-transfer flavoprotein + 2-methylbut-2-enoyl-CoA  (intracellular)

135. MNXR20180_i, EC 1.3.8.1
   crotonoyl-CoA(4-) + a reduced electron-transfer flavoprotein <=> an oxidized electron-transfer flavoprotein + butanoyl-CoA  (intracellular)

136. MNXR64201_i, EC 4.2.1.17
   H2O + 2-methylbut-2-enoyl-CoA <=> 2-methyl-3-hydroxybutyryl-CoA  (intracellular)
   Genes: MetaCyc_GJX7_1972_MONOMER

137. MNXR61443_i, EC 1.1.1.178
   H(+) + NADH(2-) + 2-methylacetoacetyl-CoA(4-) <=> 2-methyl-3-hydroxybutyryl-CoA + NAD(+)  (intracellular)

138. MNXR26379_i, EC 1.17.1.4
   2 H(+) + NADH(2-) + urate <=> 9H-xanthine + H2O + NAD(+)  (intracellular)

139. MNXR62107_i, EC 1.8.1.-
   H2O + NAD(+) + a primary alcohol <=> H(+) + NADH(2-) + alkyl hydroperoxide  (intracellular)
   Genes: MetaCyc_GJX7_2667_MONOMER or MetaCyc_GJX7_2668_MONOMER

140. MNXR63926_i, EC 1.11.1.15
   thioredoxin + alkyl hydroperoxide <=> thioredoxin disulfide + H2O + a primary alcohol  (intracellular)
   Genes: MetaCyc_GJX7_1266_MONOMER

141. MNXR61891_i, EC 3.2.1.31
   acceptor beta-D-glucuronoside + H2O <=> a primary alcohol + D-glucuronate  (intracellular)
   Genes: MetaCyc_GJX7_2720_MONOMER

142. 6-Phospho-beta-D-galactoside 6-phosphogalactohydrolase, EC 3.2.1.85
   6-phospho-beta-D-galactoside + H2O <=> D-galactose 6-phosphate + a primary alcohol  (intracellular)
   Genes: MetaCyc_GJX7_850_MONOMER

143. Glycerophosphodiester glycerophosphohydrolase, EC 3.1.4.46
   H2O + glycerol 1-phosphodiester <=> H(+) + sn-glycerol 3-phosphate(2-) + a primary alcohol  (intracellular)
   Genes: MetaCyc_GJX7_2048_MONOMER

144. primary_alcohol:NADP+ oxidoreductase, EC 1.1.1.2, 1.1.1.71
   H(+) + aldehyde + NADPH <=> NADP(+) + a primary alcohol  (intracellular)
   Genes: MetaCyc_GJX7_524_MONOMER

145. phosphate-monoester phosphohydrolase, EC 3.1.3.1, 3.1.3.2
   a primary alcohol + phosphate <=> phosphate monoester (0) + H2O  (intracellular)
   Genes: MetaCyc_GJX7_403_MONOMER

146. MNXR62516_i, EC 1.2.1.-
   H(+) + H(+) + apo-4'-lycopenoate + NADPH <=> apo-4'-lycopenal + H2O + NADP(+)  (intracellular)
   Genes: MetaCyc_GJX7_1049_MONOMER